One subsystem of AGORA 1.03 Ruminococcus lactaris ATCC 29176, a genome-scale metabolic model of Ruminococcus lactaris ATCC 29176: 8 reactions and 6 genes.

reaction | equation | compartment | EC | gene rule | PMID
4-hydroxythreonine-4-phosphate dehydrogenase | 2-Amino-3-oxo-4-phosphonooxybutyrate + H+ -> 3-Amino-2-oxopropyl phosphate + CO2 | cytosol | - | - | -
Erythrose 4-phosphate dehydrogenase | D-Erythrose 4-phosphate + H2O + NAD+ <-> 4-Phospho-D-erythronate + 2 H+ + NADH | cytosol | 1.2.1.72 | 471875.6.peg.469 | -
Pyridoxine biosynthesis glutamine amidotransferase | Glyceraldehyde 3-phosphate + L-glutamine + D-ribulose 5-phosphate(2-) -> L-glutamate(1-) + 3 H2O + H+ + phosphate + Pyridoxal 5-phosphate | cytosol | - | 471875.6.peg.514 and 471875.6.peg.515 | -
O-Phospho-4-hydroxy-L-threonine:2-oxoglutarate aminotransferase | L-glutamate(1-) + 2-Oxo-3-hydroxy-4-phosphobutanoate <-> 2-Oxoglutarate + O-Phospho-4-hydroxy-L-threonine | cytosol | 2.6.1.52 | 471875.6.peg.1023 | -
4-Hydroxy-L-threonine synthase | H2O + O-Phospho-4-hydroxy-L-threonine -> 4-Hydroxy-L-threonine + phosphate | cytosol | 4.2.3, 4.2.3.1 | 471875.6.peg.496 | -
Pyridoxamine Kinase | ATP + Pyridoxamine -> ADP + H+ + Pyridoxamine 5-phosphate | cytosol | 2.7.1.35 | 471875.6.peg.1192 | -
Pyridoxal Kinase | ATP + Pyridoxal -> ADP + H+ + Pyridoxal 5-phosphate | cytosol | 2.7.1.35 | 471875.6.peg.1192 | -
Pyridoxine Kinase | ATP + Pyridoxine -> ADP + H+ + Pyridoxine 5-phosphate | cytosol | 2.7.1.35 | 471875.6.peg.1192 | -

Genes: 471875.6.peg.496, 471875.6.peg.469, 471875.6.peg.1023, 471875.6.peg.514, 471875.6.peg.515, 471875.6.peg.1192

Subsystem: Vitamin B6 metabolism